# Biosynthesis of various antibiotics - Corynebacterium urealyticum DSM 7109
KEGG pathway cur00998
Organism: Corynebacterium urealyticum DSM 7109 (Prokaryotes > Bacteria > Actinomycetota > Corynebacterium)
Projected from a reference pathway through KEGG orthologs, so not all of it need apply to this organism.
Class: Metabolism > Biosynthesis of other secondary metabolites

[Reactions]
- Anthraniloyl-CoA => 2-Methylquinolin-4-ol. Anthraniloyl-CoA + 2 Malonyl-CoA <=> 2-Methylquinolin-4-ol + 3 CO2 + 3 CoA (R12049, EC 2.3.1.-). Catalysed by acyl carrier protein: cu1305.
